Uracil Degradation III (SMP0470881)

Organism: Prevotella conceptionensis 9403948
Category: Metabolite Pathway / Metabolic
Propagated by homology from SMP0002040

Summary:
Uracil is a pyrimidine nucleobase found in RNA, and can be used as a source of nitrogen for E. coli. There are at least three pathways through which uracil is degraded. This one begins with uracil, which originates from purine degradation. The putative monooxygenase enzyme rutA catalyzes the breakdown of uracil into peroxyaminoacrylate, using FMNH2 as a cofactor. Peroxyaminoacrylate is then broken down into both carbamic acid and 3-aminoacrylate following the addition of a water molecule by the putative isochorismatase family protein rutB. Carbamic acid can then spontaneously, with the addition of a hydrogen ion, split into an ammonium ion and a molecule of carbon dioxide. 3-aminoacrylate, on the other hand, is catalyzed by the UPF0076 protein rutC to form 2-aminoacrylic acid. This compound enters into a reaction catalyzed by protein rutD, which adds a water molecule and hydrogen ion and forms malonic semialdehyde with ammonium being a byproduct. Finally, the putative NADH dehydrogenase/NAD(P)H nitroreductase rutE complex converts malonic semialdehyde into hydroxypropionic acid, which is then used to form other necessary chemicals. The ammonium ions produced will be the important source of nitrogen for the bacteria.